One subsystem of AGORA2 Bacillus cereus VD022, a genome-scale metabolic model of Bacillus cereus VD022, version 2.01: 26 reactions and 17 genes.

1. Chorismate pyruvate lyase, EC 4.1.3.40
   chorismate → 4-hydroxybenzoate + Pyruvate  (cytosol)

2. Hydroxybenzoate octaprenyltransferase, EC 2.5.1.39
   4-hydroxybenzoate + all-trans-Octaprenyl diphosphate → 3-Octaprenyl-4-hydroxybenzoate + Diphosphate  (cytosol)

3. Octaprenyl-hydroxybenzoate decarboxylase, EC 4.1.1.-
   3-Octaprenyl-4-hydroxybenzoate + H+ → 2-Octaprenylphenol + CO2  (cytosol)

4. 2-Octaprenylphenol hydroxylase (anaerobic)
   2-Octaprenylphenol + 2 ATP + 3 H2O + NAD+ → 2-Octaprenyl-6-hydroxyphenol + 2 ADP + 3 H+ + NADH + 2 phosphate  (cytosol)

5. 2-octaprenyl-6-hydroxyphenol methylase, EC 2.1.1.222, 2.1.1.64
   2-Octaprenyl-6-hydroxyphenol + S-Adenosyl-L-methionine → 2-Octaprenyl-6-methoxyphenol + S-Adenosyl-L-homocysteine + H+  (cytosol)
   Genes: IC1_RS16105 or WP_000444387.1

6. 2-octaprenyl-6-methoxyphenol hydroxylase (anaerobic), EC 1.14.13.-
   2-Octaprenyl-6-methoxyphenol + 2 ATP + 3 H2O + NAD+ → 2-Octaprenyl-6-methoxy-1,4-benzoquinol + 2 ADP + 3 H+ + NADH + 2 phosphate  (cytosol)

7. 2-Octaprenyl-6-methoxy-benzoquinol methylase, EC 2.1.1.201
   2-Octaprenyl-6-methoxy-1,4-benzoquinol + S-Adenosyl-L-methionine → 2-Octaprenyl-3-methyl-6-methoxy- 1,4-benzoquinol + S-Adenosyl-L-homocysteine + H+  (cytosol)

8. 2-Octaprenyl-3-methyl-6-methoxy-1,4-benzoquinol hydroxylase (anaerobic), EC 1.14.13.-
   2-Octaprenyl-3-methyl-6-methoxy- 1,4-benzoquinol + 2 ATP + 3 H2O + NAD+ → 2-Octaprenyl-3-methyl-5-hydroxy-6-methoxy-1,4-benzoquinol + 2 ADP + 3 H+ + NADH + 2 phosphate  (cytosol)

9. 3-Dimethylubiquinonol 3-methyltransferase, EC 2.1.1.64
   2-Octaprenyl-3-methyl-5-hydroxy-6-methoxy-1,4-benzoquinol + S-Adenosyl-L-methionine → S-Adenosyl-L-homocysteine + H+ + Ubiquinol-8  (cytosol)

10. S-adenosylmethione,2-demthylmenaquinone methyltransferase (menaquinone 7)
   S-Adenosyl-L-homocysteine + Menaquinol 7 + NADP+ → 2-Demethylmenaquinone 7 + S-Adenosyl-L-methionine + NADPH  (cytosol)

11. 1,4-dihydroxy-2-naphthoate polyprenyltransferase, EC 2.5.1.74
   2-Demethylmenaquinone 7 + CO2 + NADH + Diphosphate → 1,4-Dihydroxy-2-naphthoate + all-trans-Heptaprenyl diphosphate + NAD+  (cytosol)

12. 1,4-dihydroxy-2-naphthoate octaprenyltransferase (EC 2.5.1.74)
   1,4-Dihydroxy-2-naphthoate + Phytyl diphosphate ⇌ CO2 + Demethylphylloquinone + H+ + Diphosphate  (cytosol)
   Genes: WP_000425770.1

13. 2-heptaprenyl-1,4-naphthoquinone methyltransferase (EC 2.1.1.163), EC 2.1.1.-
   S-Adenosyl-L-methionine + Demethylphylloquinone ⇌ S-Adenosyl-L-homocysteine + H+ + phylloquinone  (cytosol)
   Genes: (IC1_RS08195 or IC1_RS27545 or IC1_RS08200) or (IC1_RS16105 or WP_000444387.1)

14. 1,4-dihydroxy-2-naphthoate octaprenyltransferase
   1,4-Dihydroxy-2-naphthoate + all-trans-Octaprenyl diphosphate → 2-Demethylmenaquinone 8 + CO2 + H+ + Diphosphate  (cytosol)
   Genes: 718223.3.18.peg

15. S-adenosylmethione:2-demthylmenaquinone methyltransferase (menaquinone 8)
   2-Demethylmenaquinone 8 + S-Adenosyl-L-methionine → S-Adenosyl-L-homocysteine + H+ + Menaquinone 8  (cytosol)
   Genes: IC1_RS08195 or IC1_RS27545 or IC1_RS08200

16. 1,4-dihydroxy-2-naphthoate octaprenyltransferase, EC 2.5.1.74
   1,4-Dihydroxy-2-naphthoate + H+ + all-trans-Octaprenyl diphosphate → 2-Demethylmenaquinol 8 + CO2 + Diphosphate  (cytosol)
   Genes: WP_000425770.1

17. S-adenosylmethione:2-demthylmenaquinole methyltransferase (menaquinone 8), EC 2.1.1.163
   2-Demethylmenaquinol 8 + S-Adenosyl-L-methionine → S-Adenosyl-L-homocysteine + H+ + Menaquinol 8  (cytosol)

18. 2 succinyl 6 hydroxy 2 4 cyclohexadiene 1 carboxylate synthase, EC 4.2.99.20, 2.2.1.9
   2-Oxoglutarate + H+ + Isochorismate ⇌ 2-Succinyl-6-hydroxy-2,4-cyclohexadiene-1-carboxylate + CO2 + Pyruvate  (cytosol)

19. O-succinylbenzoate-CoA synthase, EC 4.2.1.-
   2-Succinyl-6-hydroxy-2,4-cyclohexadiene-1-carboxylate → H2O + o-Succinylbenzoate  (cytosol)
   Genes: 718223.3.25.peg

20. o-succinylbenzoate-CoA ligase, EC 6.2.1.26
   ATP + CoA + o-Succinylbenzoate → AMP + Diphosphate + O-Succinylbenzoyl-CoA  (cytosol)
   Genes: 718223.3.24.peg

21. 1,4-dihydroxy-2-naphthoyl-CoA synthase
   H+ + O-Succinylbenzoyl-CoA → 1,4-Dihydroxy-2-naphthoyl-CoA + H2O  (cytosol)
   Genes: IC1_RS00145 or (WP_000775435.1 or IC1_RS12105)

22. 1,4-dihydroxy-2-naphthoyl-CoA hydrolase
   1,4-Dihydroxy-2-naphthoyl-CoA + H2O → CoA + 1,4-Dihydroxy-2-naphthoate + H+  (cytosol)
   Genes: 718223.3.5558.peg

23. naphthoate synthase, EC 4.1.3.36
   O-Succinylbenzoyl-CoA → CoA + 1,4-Dihydroxy-2-naphthoate  (cytosol)
   Genes: 718223.3.22.peg

24. isochorismate synthase, EC 5.4.99.6
   chorismate ⇌ Isochorismate  (cytosol)
   Genes: 718223.3.19.peg

25. 2-succinyl-5-enolpyruvyl-6-hydroxy-3-cyclohexene-1-carboxylic-acid synthase, EC 2.2.1.9
   2-Oxoglutarate + H+ + Isochorismate → 2-Succinyl-5-enolpyruvyl-6-hydroxy-3-cyclohexene-1-carboxylate + CO2  (cytosol)
   Genes: 718223.3.20.peg

26. 2-succinyl-6-hydroxy-2,4-cyclohexadiene-1-carboxylate synthase, EC 4.2.99.20
   2-Succinyl-5-enolpyruvyl-6-hydroxy-3-cyclohexene-1-carboxylate → 2-Succinyl-6-hydroxy-2,4-cyclohexadiene-1-carboxylate + Pyruvate  (cytosol)
   Genes: 718223.3.21.peg

Subsystem: Ubiquinone and other terpenoid-quinone biosynthesis